One subsystem of SR_LR_Cellulose (itsamit/BovineGut), a genome-scale metabolic model of an organism or community that the file does not name: 4 reactions and 5 genes.
The model file names no subsystems; reactions are grouped by the subsystem or pathway that their identifiers have in BiGG, VMH, KEGG or MetaCyc, so a group may be only a fragment of its pathway.

1. CMP N acetylneuraminate alpha N acetylneuraminyl 2 3 beta D galactoside alpha 2 8 N acetylneuraminyltransferase, EC 2.4.99.8
   GM3 + CMP-N-acetylneuraminate <=> GD3 + CMP + H+  (c0sr)
   Genes: fig|6666666.1104745.peg.521

2. D Galactosyl N acetyl D galactosaminyl N acetylneuraminyl D galactosyl D glucosylceramide galactohydrolase, EC 3.2.1.23
   H2O + GM1 <=> Galactose + GM2  (c0sr)
   Genes: fig|6666666.1104745.peg.925 or fig|6666666.1104745.peg.144

3. CMP N acetylneuraminate alpha N acetylneuraminyl 2 3 beta D galactoside alpha 2 8 N acetylneuraminyltransferase, EC 2.4.99.8
   CMP-N-acetylneuraminate + GM3 <=> GD3 + CMP + H+  (c0lr)
   Genes: fig|6666666.1104740.peg.124

4. D Galactosyl N acetyl D galactosaminyl N acetylneuraminyl D galactosyl D glucosylceramide galactohydrolase, EC 3.2.1.23
   H2O + GM1 <=> Galactose + GM2  (c0lr)
   Genes: fig|6666666.1104740.peg.1505

Genes: fig|6666666.1104745.peg.521, fig|6666666.1104745.peg.925, fig|6666666.1104745.peg.144, fig|6666666.1104740.peg.124, fig|6666666.1104740.peg.1505

Subsystem: Glycosphingolipid biosynthesis - ganglio series